One subsystem of EMBL GEMs Catenibacterium mitsuokai DSM 15897, a genome-scale metabolic model of Catenibacterium mitsuokai DSM 15897: 9 reactions and 12 genes.
The model file names no subsystems; reactions are grouped by the subsystem or pathway that their identifiers have in BiGG, VMH, KEGG or MetaCyc, so a group may be only a fragment of its pathway.

1. Alanine racemase, EC 5.1.1.1
   L-Alanine ⇌ D-Alanine  (cytosol)
   Genes: WP_006506092.1

2. L-alanine transaminase, EC 2.6.1.2
   2-Oxoglutarate + L-Alanine ⇌ L-Glutamate + Pyruvate  (cytosol)
   Genes: NQ499_RS12900 [WP_006506909_1] or NQ499_RS09335 [WP_040389819_1]

3. Aspartate transaminase, EC 2.6.1.1
   2-Oxoglutarate + L-Aspartate ⇌ L-Glutamate + Oxaloacetate  (cytosol)
   Genes: NQ499_RS08625 [WP_006504402_1] or pdxR [WP_006504758_1] or NQ499_RS07795 [WP_006505704_1] or NQ499_RS09335 [WP_040389819_1]

4. Aspartate semialdehyde dehydrogenase  irreversible, EC 1.2.1.11
   4-Phospho-L-aspartate + H+ + Nicotinamide adenine dinucleotide phosphate - reduced → L-Aspartate 4-semialdehyde + Nicotinamide adenine dinucleotide phosphate + Phosphate  (cytosol)
   Genes: asd [WP_040390254_1]

5. L-asparaginase, EC 3.5.1.38
   L-Asparagine + H2O → L-Aspartate + Ammonium  (periplasm)
   Genes: NQ499_RS04675 [WP_006505586_1]

6. L-asparaginase, EC 3.5.1.38
   L-Asparagine + H2O → L-Aspartate + Ammonium  (cytosol)
   Genes: NQ499_RS04495 [WP_006504766_1] or NQ499_RS04675 [WP_006505586_1]

7. Asparagine synthase (glutamine-hydrolysing), EC 6.3.5.4
   L-Aspartate + ATP + L-Glutamine + H2O → AMP + L-Asparagine + L-Glutamate + H+ + Diphosphate  (cytosol)
   Genes: asnB [WP_006506765_1]

8. Asparagine synthetase, EC 6.3.1.1
   L-Aspartate + ATP + Ammonium → AMP + L-Asparagine + H+ + Diphosphate  (cytosol)
   Genes: asnA [WP_006505202_1] or NQ499_RS04675 [WP_006505586_1]

9. L-aspartate oxidase, EC 1.4.3.2
   L-Aspartate + H2O + O2 → Hydrogen peroxide + Ammonium + Oxaloacetate  (cytosol)
   Genes: NQ499_RS06955 [WP_006504808_1]

Genes: WP_006506092.1, NQ499_RS12900, NQ499_RS09335, asd, NQ499_RS04495, NQ499_RS04675, asnB, asnA, NQ499_RS06955, NQ499_RS08625, pdxR, NQ499_RS07795

Subsystem: Alanine and Aspartate Metabolism